1261065.4 (emmamglass/bacterialvaginosis_interactions): genome-scale metabolic model of Gardnerella vaginalis JCP8070
File 1261065.4.sbml in the GitHub repository emmamglass/bacterialvaginosis_interactions.

The model has 775 reactions, 843 metabolites and 367 genes. Metabolites by compartment: cytosol 738, extracellular 105.
The model file names no subsystems; reactions are grouped by the subsystem or pathway that their identifiers have in BiGG, VMH, KEGG or MetaCyc, so a group may be only a fragment of its pathway.

Subsystems (reactions, genes):
- Exchange and demand reactions: 106, 0
- Reactions with no subsystem: 90, 36
- Transport: 66, 0
- Purine metabolism: 60, 50
- Pyrimidine metabolism: 34, 34
- Fatty acid biosynthesis: 33, 5
- Metabolism of xenobiotics by cytochrome P450: 20, 2
- Glycolysis / Gluconeogenesis: 17, 24
- Cysteine and methionine metabolism: 15, 17
- Pentose phosphate pathway: 14, 20
- One carbon pool by folate: 14, 9
- Glycine, serine and threonine metabolism: 12, 12
- Phenylalanine, tyrosine and tryptophan biosynthesis: 12, 13
- Amino sugar and nucleotide sugar metabolism: 12, 11
- Arginine and proline metabolism: 12, 11
- Nicotinate and nicotinamide metabolism: 10, 13
- Folate biosynthesis: 9, 4
- Starch and sucrose metabolism: 9, 12
- Porphyrin and chlorophyll metabolism: 9, 10
- Pantothenate and CoA biosynthesis: 9, 6
- Alanine, aspartate and glutamate metabolism: 9, 13
- Peptidoglycan biosynthesis: 8, 7
- Phenylalanine metabolism: 7, 8
- Thiamine metabolism: 7, 5
- Ubiquinone and other terpenoid-quinone biosynthesis: 7, 4
- Fructose and mannose metabolism: 7, 7
- Sphingolipid metabolism: 6, 4
- Glycerophospholipid metabolism: 6, 5
- Streptomycin biosynthesis: 6, 8
- Drug metabolism - other enzymes: 6, 5
- Galactose metabolism: 5, 7
- Terpenoid backbone biosynthesis: 5, 3
- Propanoate metabolism: 5, 6
- Riboflavin metabolism: 4, 3
- Butanoate metabolism: 4, 3
- Valine, leucine and isoleucine degradation: 4, 3
- Glycerolipid metabolism: 4, 6
- Drug metabolism - cytochrome P450: 4, 2
- Pyruvate metabolism: 4, 4
- Tyrosine metabolism: 4, 4
- Selenocompound metabolism: 4, 8
- Glyoxylate and dicarboxylate metabolism: 3, 5
- Nitrogen metabolism: 3, 5
- Taurine and hypotaurine metabolism: 3, 2
- Aminobenzoate degradation: 3, 3
- Valine, leucine and isoleucine biosynthesis: 3, 3
- Citrate cycle (TCA cycle): 3, 3
- Carbon fixation in photosynthetic organisms: 3, 4
- Lysine biosynthesis: 3, 6
- D-Glutamine and D-glutamate metabolism: 3, 5
- Vitamin B6 metabolism: 3, 2
- Pentose and glucuronate interconversions: 2, 3
- Chloroalkane and chloroalkene degradation: 2, 3
- Tryptophan metabolism: 2, 3
- Biotin metabolism: 2, 2
- D-Alanine metabolism: 2, 3
- Naphthalene degradation: 2, 2
- Fatty Acid Degradation: 2, 3
- Methane metabolism: 2, 2
- Cyanoamino acid metabolism: 2, 1
- Aminoacyl-tRNA biosynthesis: 2, 3
- Inositol phosphate metabolism: 2, 1
- Glutathione metabolism: 2, 1
- pyoverdine I biosynthesis: 2, 0
- archaetidylserine and archaetidylethanolamine biosynthesis: 2, 0
- Carotenoid biosynthesis: 2, 0
- hypotaurine degradation: 2, 0
- lactose degradation II: 1, 1
- cyanate degradation: 1, 1
- Butirosin and neomycin biosynthesis: 1, 1
- Styrene degradation: 1, 2
- Biosynthesis of ansamycins: 1, 2
- superpathway of seleno-compound metabolism: 1, 2
- molybdenum cofactor biosynthesis: 1, 2
- Glycosphingolipid biosynthesis - ganglio series: 1, 3
- Phenylpropanoid biosynthesis: 1, 1
- Ascorbate and aldarate metabolism: 1, 1
- Steroid hormone biosynthesis: 1, 1
- Retinol metabolism: 1, 1
- N-Glycan biosynthesis: 1, 1
- enterobacterial common antigen biosynthesis: 1, 1
- Fatty acid elongation: 1, 1
- Chlorocyclohexane and chlorobenzene degradation: 1, 1
- S-methyl-5'-thioadenosine degradation III: 1, 1
- Synthesis and degradation of ketone bodies: 1, 1
- Histidine metabolism: 1, 1
- Limonene and pinene degradation: 1, 1
- Caprolactam degradation: 1, 1
- Sulfur metabolism: 1, 1
- poly(ribitol phosphate) wall teichoic acid biosynthesis I (B. subtilis): 1, 0
- indole-3-acetate degradation: 1, 0
- nitrogen fixation I (ferredoxin): 1, 0
- L-methionine biosynthesis IV (archaea): 1, 0
- fructoselysine and psicoselysine degradation: 1, 0
- cellulose degradation I (cellulosome): 1, 0
- L-proline biosynthesis II (from arginine): 1, 0
- superpathway of phospholipid biosynthesis I (bacteria): 1, 0
- assimilatory sulfate reduction II: 1, 0
- superpathway of ergosterol biosynthesis I: 1, 0
- iron reduction and absorption: 1, 0
- hydrogen production I: 1, 0

Biomass reaction Biomass Reaction: 0.4 Protein biosynthesis + 0.15 RNA transcription + 0.05 DNA replication + 0.05 Lipid + 0.2 Cell Wall polymer + 0.2 Cofactor Pool + 20 H2O + 20 ATP => Biomass + 20 ADP + 20 Phosphate